AGORA2 Escherichia coli EC4203: Citric acid cycle
Organism: Escherichia coli EC4203
24 reactions and 36 genes.

- Citrate <=> cis-Aconitate + Water in the cytosol. aconitase (half-reaction A, Citrate hydro-lyase) (EC 4.2.1.3), encoded by ECEC4203_RS25005 or (ECEC4203_RS17125 and ECEC4203_RS17125). MetaNetX MNXR443.
- cis-Aconitate + Water <=> Isocitrate in the cytosol. aconitase (half-reaction B, Isocitrate hydro-lyase) (EC 4.2.1.3), encoded by ECEC4203_RS25005 or (ECEC4203_RS17125 and ECEC4203_RS17125). MetaNetX MNXR30609.
- Isocitrate + Nicotinamide adenine dinucleotide => 2-Oxoglutarate + Carbon dioxide + Nicotinamide adenine dinucleotide - reduced in the cytosol. isocitrate dehydrogenase NAD irreversible, no gene assigned.
- 2-Oxoglutarate + proton + Thiamine diphosphate => 3-Carboxy-1-hydroxypropyl-ThPP + Carbon dioxide in the cytosol. 2-oxoglutarate dehydrogenase (EC 1.2.4.2), encoded by 1005523.3.740_11.peg or 1005523.3.741_12.peg or 1005523.3.94_13.peg. MetaNetX MNXR70375.
- 3-Carboxy-1-hydroxypropyl-ThPP + lipoamide <=> S-Succinyldihydrolipoamide + Thiamine diphosphate in the cytosol. 3-Carboxy-1-hydroxypropyl-ThPP:lipoamide (EC 1.2.4.2), encoded by 1005523.3.740_11.peg or 1005523.3.741_12.peg or 1005523.3.94_13.peg. MetaNetX MNXR79613.
- Isocitrate + Nicotinamide adenine dinucleotide phosphate => 2-Oxoglutarate + Carbon dioxide + Nicotinamide adenine dinucleotide phosphate - reduced in the cytosol. Isocitrate Dehydrogenase (NADP) (EC 1.1.1.42), encoded by 1005523.3.1466_7.peg.
- Isocitrate => glyoxylate + Succinate in the cytosol. Isocitrate lyase (EC 4.1.3.1), encoded by 1005523.3.4782_41.peg. MetaNetX MNXR31733.
- Flavin adenine dinucleotide oxidized + Succinate => Flavin adenine dinucleotide reduced + Fumarate in the cytosol. succinate dehydrogenase, no gene assigned.
- Fumarate + Menaquinol 8 => Menaquinone 8 + Succinate in the cytosol. fumarate reductase (EC 1.3.99.1), encoded by 1005523.3.4953_26.peg or 1005523.3.4954_24.peg. MetaNetX MNXR26704.
- Menaquinone 8 + Succinate => Fumarate + Menaquinol 8 in the cytosol. succinate dehydrogenase (irreversible) (menaquinone8), encoded by 1005523.3.735_29.peg or 1005523.3.736_33.peg.
- 2-Demethylmenaquinol 8 + Fumarate => 2-Demethylmenaquinone 8 + Succinate in the cytosol. fumarate reductase (EC 1.3.99.1), encoded by 1005523.3.4953_26.peg or 1005523.3.4954_24.peg. MetaNetX MNXR69006.
- Ubiquinone-8 + Succinate => Fumarate + Ubiquinol-8 in the cytosol. succinate dehydrogenase (irreversible) (EC 1.3.5.2), encoded by 1005523.3.735_29.peg or 1005523.3.736_33.peg. MetaNetX MNXR69008.
- Fumarate + Ubiquinol-8 => Ubiquinone-8 + Succinate in the cytosol. fumarate reductase (EC 1.3.99.1), no gene assigned.
- ATP + Coenzyme A + Succinate <=> ADP + hydrogenphosphate + Succinyl-CoA in the cytosol. succinyl-CoA synthetase (ADP-forming) (EC 6.2.1.5), encoded by 1005523.3.742_21.peg or 1005523.3.743_20.peg. MetaNetX MNXR4958.
- dihydrolipoamide + Succinyl-CoA => S-Succinyldihydrolipoamide + Coenzyme A in the cytosol. succinyl-CoA:enzyme N6-(dihydrolipoyl)lysine S-succinyltransferase, irreversible, encoded by 1005523.3.740_11.peg or 1005523.3.741_12.peg or 1005523.3.94_13.peg.
- Fumarate + Water <=> L-malate in the cytosol. Fumarase (EC 4.2.1.2), encoded by 1005523.3.2028_36.peg or 1005523.3.2029_34.peg or 1005523.3.4922_35.peg or 1005523.3.4940_36.peg or 1005523.3.747_37.peg. Rhea 12463; KEGG R01082; MetaNetX MNXR99705.
- Flavin adenine dinucleotide oxidized + L-malate => Flavin adenine dinucleotide reduced + Oxaloacetate in the cytosol. (S)-Malate:FAD oxidoreductase, irreversible, encoded by WP_000758066.1 or ECEC4203_RS11660.
- L-malate + Nicotinamide adenine dinucleotide <=> proton + Nicotinamide adenine dinucleotide - reduced + Oxaloacetate in the cytosol. Malate Dehydrogenase (EC 1.1.1.299, 1.1.1.37), encoded by 1005523.3.3934_38.peg. Rhea 21435; KEGG R00342; MetaNetX MNXR101439.
- ITP(3-) + Oxaloacetate => Carbon dioxide + IDP(3-) + Phosphoenolpyruvate in the cytosol. ITP oxaloacetate carboxy lyase adding ITP phosphoenolpyruvate forming, irreversible, encoded by ECEC4203_RS04470.
- Citrate + Coenzyme A + proton <=> Acetyl-CoA + Water + Oxaloacetate in the cytosol. Oxaloacetate synthase, reversible (EC 2.3.3.1, 2.3.3.3, 4.1.3.7), encoded by 1005523.3.732.peg. MetaNetX MNXR1298.
- ATP + Oxaloacetate => ADP + Carbon dioxide + Phosphoenolpyruvate in the cytosol. phosphoenolpyruvate carboxykinase (EC 4.1.1.49), encoded by ECEC4203_RS05790.
- L-malate + Nicotinamide adenine dinucleotide => Carbon dioxide + Nicotinamide adenine dinucleotide - reduced + Pyruvate in the cytosol. malic enzyme (NAD) (EC 1.1.1.38), encoded by WP_000433455.1 or ECEC4203_RS16335. MetaNetX MNXR3470.
- Citrate => Acetate + Oxaloacetate in the cytosol. Citrate Lyase (EC 4.1.3.6), encoded by ECEC4203_RS22470 or ECEC4203_RS22475 or ECEC4203_RS22465. Rhea 10763; KEGG R00362; MetaNetX MNXR96731.
- Flavin adenine dinucleotide reduced + Ubiquinone-8 <=> Flavin adenine dinucleotide oxidized + Ubiquinol-8 in the cytosol. succinate dehyrdogenase (EC 1.3.99.1), encoded by ((ECEC4203_RS01665 or ECEC4203_RS21995) and (ECEC4203_RS22000 or ECEC4203_RS01660 or WP_000775540.1)) or ECEC4203_RS0125850 or ECEC4203_RS22005. MetaNetX MNXR84240.

Genes: 1005523.3.740_11.peg, 1005523.3.741_12.peg, 1005523.3.94_13.peg, ECEC4203_RS25005, ECEC4203_RS17125, ECEC4203_RS22470, ECEC4203_RS22475, ECEC4203_RS22465, 1005523.3.4953_26.peg, 1005523.3.4954_24.peg, 1005523.3.2028_36.peg, 1005523.3.2029_34.peg, 1005523.3.4922_35.peg, 1005523.3.4940_36.peg, 1005523.3.747_37.peg, 1005523.3.1466_7.peg, 1005523.3.4782_41.peg, WP_000758066.1, ECEC4203_RS11660, 1005523.3.3934_38.peg, WP_000433455.1, ECEC4203_RS16335, ECEC4203_RS04470, 1005523.3.732.peg, ECEC4203_RS05790, ECEC4203_RS01665, ECEC4203_RS21995, ECEC4203_RS22000, ECEC4203_RS01660, WP_000775540.1, ECEC4203_RS0125850, ECEC4203_RS22005, 1005523.3.735_29.peg, 1005523.3.736_33.peg, 1005523.3.742_21.peg, 1005523.3.743_20.peg